# Vitamin B6 metabolism - Variovorax sp. PAMC 28711
KEGG pathway vaa00750
Organism: Variovorax sp. PAMC 28711 (Prokaryotes > Bacteria > Betaproteobacteria > Variovorax)
The steps and any description are KEGG's general ones. This genome's genes are matched to them by orthology.
Class: Metabolism > Metabolism of cofactors and vitamins

Pyridoxal phosphate biosynthesis, erythrose-4P => pyridoxal-P (module M00124, partly present):
1. D-Erythrose 4-phosphate <=> 4-Phospho-D-erythronate. Reaction R01825. No gene is listed for this step.
2. 4-Phospho-D-erythronate <=> 2-Oxo-3-hydroxy-4-phosphobutanoate. Reaction R04210. No gene is listed for this step.
3. 2-Oxo-3-hydroxy-4-phosphobutanoate <=> O-Phospho-4-hydroxy-L-threonine. O-Phospho-4-hydroxy-L-threonine + 2-Oxoglutarate <=> 2-Oxo-3-hydroxy-4-phosphobutanoate + L-Glutamate (R05085, EC 2.6.1.52). Catalysed by phosphoserine aminotransferase: AX767_15995.
4. O-Phospho-4-hydroxy-L-threonine => 2-Amino-3-oxo-4-phosphonooxybutyrate. O-Phospho-4-hydroxy-L-threonine + NAD+ <=> 2-Amino-3-oxo-4-phosphonooxybutyrate + NADH + H+ (R05681, EC 1.1.1.262). Catalysed by 4-hydroxythreonine-4-phosphate dehydrogenase: AX767_05415.
5. 2-Amino-3-oxo-4-phosphonooxybutyrate => 3-Amino-2-oxopropyl phosphate. 2-Amino-3-oxo-4-phosphonooxybutyrate <=> 3-Amino-2-oxopropyl phosphate + CO2 (R07406, EC 1.1.1.262). Catalysed by 4-hydroxythreonine-4-phosphate dehydrogenase: AX767_05415.
6. 3-Amino-2-oxopropyl phosphate => Pyridoxine phosphate. 3-Amino-2-oxopropyl phosphate + 1-Deoxy-D-xylulose 5-phosphate <=> Pyridoxine phosphate + Orthophosphate + 2 H2O (R05838, EC 2.6.99.2). Catalysed by pyridoxine 5-phosphate synthase: AX767_15145.
7. Pyridoxine phosphate => Pyridoxal phosphate. Pyridoxine phosphate + Oxygen <=> Hydrogen peroxide + Pyridoxal phosphate (R00278, EC 1.4.3.5). Catalysed by pyridoxamine 5'-phosphate oxidase: AX767_03265.

Further reactions:
* O-Phospho-4-hydroxy-L-threonine => 4-Hydroxy-L-threonine. O-Phospho-4-hydroxy-L-threonine + H2O <=> 4-Hydroxy-L-threonine + Orthophosphate (R05086, EC 4.2.3.1). Catalysed by threonine synthase: AX767_17020.
* Pyridoxine <=> Pyridoxal. Pyridoxine + NADP+ <=> Pyridoxal + NADPH + H+ (R01708, EC 1.1.1.65). Catalysed by pyridoxine 4-dehydrogenase: AX767_16495.
* Pyridoxine <=> Pyridoxal. Pyridoxine + Oxygen <=> Pyridoxal + Hydrogen peroxide (R01711, EC 1.4.3.5). Catalysed by pyridoxamine 5'-phosphate oxidase: AX767_03265.
* Pyridoxamine phosphate => Pyridoxal phosphate. Pyridoxamine phosphate + H2O + Oxygen <=> Pyridoxal phosphate + Ammonia + Hydrogen peroxide (R00277, EC 1.4.3.5). Catalysed by pyridoxamine 5'-phosphate oxidase: AX767_03265.
* Pyridoxamine <=> Pyridoxal. Pyridoxamine + H2O + Oxygen <=> Pyridoxal + Ammonia + Hydrogen peroxide (R01710, EC 1.4.3.5). Catalysed by pyridoxamine 5'-phosphate oxidase: AX767_03265.
